KBase model GCF_000063585.1: Inorganic Ion Transport and Metabolism
Organism: Clostridium botulinum A str. ATCC 3502
8 reactions and 16 genes.
The model file names no subsystems; reactions are grouped by the subsystem or pathway that their identifiers have in BiGG, VMH, KEGG or MetaCyc, so a group may be only a fragment of its pathway.

1. nitrite transport in via proton symport, reversible (rxn05625_c0)
   H+ [extracellular space] + Nitrite [extracellular space] <-> H+ [cytosol] + Nitrite [cytosol]
   Genes: CBO_RS04920

2. Cadmium-translocating P-type ATPase (rxn05516_c0), EC 3.6.3.3, 3.6.3.46, 3.A.3.-.-
   H2O [cytosol] + ATP [cytosol] + Cd2+ [cytosol] -> ADP [cytosol] + Phosphate [cytosol] + H+ [cytosol] + Cd2+ [extracellular space]
   Genes: CBO_RS06535 and CBO_RS06525

3. iron (II) transport via ABC system (rxn05555_c0)
   H2O [cytosol] + ATP [cytosol] + Fe2+ [extracellular space] -> ADP [cytosol] + Phosphate [cytosol] + H+ [cytosol] + Fe2+ [cytosol]
   Genes: feoB and CBO_RS04200 and CBO_RS04205 and feoB

4. phosphate-transporting ATPase (rxn05145_c0), EC 3.6.3.27, 3.A.1.7.-, 7.3.2.1
   H2O [cytosol] + ATP [cytosol] + Phosphate [extracellular space] <-> ADP [cytosol] + 2 Phosphate [cytosol] + H+ [cytosol]
   Genes: pstA and pstC and CBO_RS12375 and pstB and pstC and CBO_RS02085 and pstA and CBO_RS02100

5. zinc transport via ABC system (rxn05150_c0), EC 3.A.1.15.-, 7.2.2.s
   H2O [cytosol] + ATP [cytosol] + Zn2+ [extracellular space] -> ADP [cytosol] + Phosphate [cytosol] + Zn2+ [cytosol] + H+ [cytosol]
   Genes: CBO_RS06795 and CBO_RS06805 and CBO_RS06800 and CBO_RS16415

6. ATP phosphohydrolase (ferric-ion-transporting) (rxn05195_c0), EC 3.6.3.30, 7.2.2.e
   H2O [cytosol] + ATP [cytosol] + fe3 [extracellular space] -> ADP [cytosol] + Phosphate [cytosol] + H+ [cytosol] + fe3 [cytosol]

7. Mercury (Hg+2) ABC transporter (rxn10343_c0)
   H2O [cytosol] + ATP [cytosol] + Hg2+ [cytosol] -> ADP [cytosol] + Phosphate [cytosol] + H+ [cytosol] + Hg2+ [extracellular space]
   Genes: CBO_RS06535 and CBO_RS06525

8. Hydrogen sulfide oxidation (rxn08688_c0)
   Sulfate + H+ -> 2 O2 + H2S  (cytosol)